Nucleotides and nucleic acids in an organism or community that the file does not name
Subsystem of SRR9220281.asm1 (Gibbons-Lab/2021_microbiome_course_data), a genome-scale metabolic model of an organism or community that the file does not name. It holds 3 reactions and 2 genes.
The model file names no subsystems; reactions are grouped by the subsystem or pathway that their identifiers have in BiGG, VMH, KEGG or MetaCyc, so a group may be only a fragment of its pathway.

1. Phosphoribosylformylglycinamidine synthase, EC 6.3.5.3
   ATP + N2-Formyl-N1-(5-phospho-D-ribosyl)glycinamide + L-Glutamine + H2O → ADP + 2-(Formamido)-N1-(5-phospho-D-ribosyl)acetamidine + L-Glutamate + 2 H+ + Phosphate  (cytosol)
   Genes: k141_66_13
   Rhea 17129, 17130; MetaNetX MNXR138721

2. Phosphoribosylaminoimidazole synthetase, EC 6.3.3.1
   ATP + 2-(Formamido)-N1-(5-phospho-D-ribosyl)acetamidine → ADP + 5-amino-1-(5-phospho-D-ribosyl)imidazole + H+ + Phosphate  (cytosol)
   Genes: k141_6_19
   Rhea 23032, 23033; MetaNetX MNXR138720

3. Uricase, EC 1.7.3.3
   2 H2O + O2 + Urate → Allantoin + CO2 + Hydrogen peroxide  (cytosol)
   Rhea 30651, 30652; MetaNetX MNXR105159

Genes: k141_6_19, k141_66_13